De Novo Triacylglycerol Biosynthesis TG(22:0/14:0/14:1(9Z)) (SMP0133882)

Organism: Mus musculus
Category: Metabolite Pathway / Metabolic

Description:
A triglyceride (TG, triacylglycerol, TAG, or triacylglyceride) is an ester derived from glycerol and three fatty acids. Triglycerides are the main constituents of body fat in humans and other animals, as well as vegetable fat. They are also present in the blood to enable the bidirectional transference of adipose fat and blood glucose from the liver, and are a major component of human skin oils. (Wikipedia) De novo biosynthesis of triglycerides is also known as the phosphatidic acid pathway, and it is mainly associated with the liver and adipose tissue. All membrane-localized enzymes are coloured dark green in the image. First, dihydroxyacetone phosphate (or glycerone phosphate) from glycolysis is used by the cytosolic enzyme glycerol-3-phosphate dehydrogenase [NAD(+)] to synthesize sn-glycerol 3-phosphate. Second, the mitochondrial outer membrane enzyme glycerol-3-phosphate acyltransferase esterifies an acyl-group to the sn-1 position of sn-glycerol 3-phosphate to form 1-acyl-sn-glycerol 3-phosphate (lysophosphatidic acid or LPA). The next three steps are localized to the endoplasmic reticulum membrane. The enzyme 1-acyl-sn-glycerol-3-phosphate acyltransferase converts LPA into phosphatidic acid (1,2-diacyl-sn-glycerol 3-phosphate) by esterifying an acyl-group to the sn-2 position of the glycerol backbone. Next, magnesium-dependent phosphatidate phosphatase catalyzes the conversion of phosphatidic acid into diacylglycerol. Last, the enzyme diacylglycerol O-acyltransferase synthesizes triacylglycerol from diacylglycerol and a fatty acyl-CoA.

Proteins:
Glycerol-3-phosphate dehydrogenase [NAD(+)], cytoplasmic (Gpd1, P13707)

Metabolites:
Coenzyme A; DG(22:0/14:0/0:0); Dihydroxyacetone phosphate; Docosanoyl-CoA; Glycerol 3-phosphate; Hydrogen Ion; LysoPA(22:0/0:0); Myristoleoyl-CoA; NAD; NADH; PA(22:0/14:0); Phosphate; Tetradecanoyl-CoA ; TG(22:0/14:0/14:1(9Z)); Water

Reactions among these elements:
1. Dihydroxyacetone phosphate + NADH => Glycerol 3-phosphate + NAD; enzyme: Glycerol-3-phosphate dehydrogenase [NAD(+)], cytoplasmic (Gpd1)
2. Docosanoyl-CoA + Glycerol 3-phosphate => Coenzyme A + LysoPA(22:0/0:0); enzyme: Glycerol-3-phosphate acyltransferase (Gpam)
3. LysoPA(22:0/0:0) + Tetradecanoyl-CoA  => Coenzyme A + PA(22:0/14:0); enzyme: 1-Acyl-sn-glycerol-3-phosphate acyltransferase (Agpat2)
4. PA(22:0/14:0) + Water => DG(22:0/14:0/0:0) + Phosphate; enzyme: Phosphatidate phosphatase (Lpin1)
5. DG(22:0/14:0/0:0) + Myristoleoyl-CoA => TG(22:0/14:0/14:1(9Z)) + Coenzyme A; enzyme: Diacylglycerol O-acyltransferase

References:
PMID 3027100, PMID 3755721, PMID 3015943, PMID 1721057, PMID 16682971, PMID 16141072, PMID 9299423, PMID 14656967, PMID 15367102, PMID 11792863, PMID 11138012, PMID 9789033